Benzoate degradation in an organism or community that the file does not name
Subsystem of Thioalkalivibrio_SEED_model (Leosair/MetNet), a genome-scale metabolic model of an organism or community that the file does not name. It holds 5 reactions and 7 genes.
The model file names no subsystems; reactions are grouped by the subsystem or pathway that their identifiers have in BiGG, VMH, KEGG or MetaCyc, so a group may be only a fragment of its pathway.

1. Protocatechuate:oxygen 3,4-oxidoreductase (decyclizing), EC 1.13.11.3
   O2 + Protocatechuate → 2 H+ + 3-Carboxy-cis,cis-muconate  (cytosol_0)
   Genes: fig.6666666.1085954.peg.760 or fig.6666666.1085954.peg.3526

2. 2-Carboxy-2,5-dihydro-5-oxofuran-2-acetate lyase (decyclizing), EC 5.5.1.2
   4-Carboxymuconolactone ⇌ H+ + 3-Carboxy-cis,cis-muconate  (cytosol_0)
   Genes: fig.6666666.1085954.peg.3530

3. rxn03871, EC 3.1.2.-
   H2O + 2-Oxocyclohexane-1-carbonyl-CoA ⇌ 2 H+ + Pimeloyl-CoA  (cytosol_0)
   Genes: fig.6666666.1085954.peg.528

4. 4-Carboxymuconolactone carboxy-lyase, EC 4.1.1.44
   H+ + 4-Carboxymuconolactone → CO2 + 3-oxoadipate-enol-lactone  (cytosol_0)
   Genes: fig.6666666.1085954.peg.3527

5. 4-Carboxymethylbut-3-en-4-olide enol-lactonohydrolase, EC 3.1.1.24
   H2O + 3-oxoadipate-enol-lactone → H+ + 3-Oxoadipate  (cytosol_0)
   Genes: fig.6666666.1085954.peg.1862 or fig.6666666.1085954.peg.3528